One subsystem of Arabidopsis_thaliana_SEED_model (jordandowell/MetabolicConstraintCobra), a genome-scale metabolic model of Arabidopsis thaliana: 59 reactions and 30 genes.
The model file names no subsystems; reactions are grouped by the subsystem or pathway that their identifiers have in BiGG, VMH, KEGG or MetaCyc, so a group may be only a fragment of its pathway.

reaction | equation | compartment | EC | gene rule | PMID
UDP phosphohydrolase | H2O + UDP => Phosphate + 2 H+ + UMP | cytosol_0 | 3.6.1.5, 3.6.1.6 | APY2 or APY1 | -
ATP UMP phosphotransferase | ATP + H+ + UMP <=> ADP + UDP | cytosol_0 | 2.7.4.14, 2.7.4.22, 2.7.4.4 | PYR6 | -
Uridine 5'-monophosphate phosphohydrolase | H2O + UMP <=> Phosphate + Uridine | cytosol_0 | 3.1.3.5 | AT4G14930 or AT2G38680 | -
Uridine ribohydrolase | H2O + Uridine <=> Uracil + beta-D-Ribofuranose | cytosol_0 | 3.2.2.3 | URH1 | -
UDP phosphohydrolase g0 | H2O + UDP => Phosphate + 2 H+ + UMP | Golgi_0 | 3.6.1.5, 3.6.1.6 | APY2 or APY1 | -
ATP UDP phosphotransferase | ATP + UDP <=> ADP + UTP | cytosol_0 | 2.7.4.6 | NDPK2 or NDPK3 or NDPK1 or AT4G23900 | -
UTP phosphohydrolase | H2O + UTP => Phosphate + UDP + H+ | cytosol_0 | 3.6.1.15, 3.6.1.39, 3.6.1.5 | APY2 or APY1 | -
UTP L glutamine amido ligase ADP forming | H2O + ATP + L-Glutamine + UTP => ADP + Phosphate + L-Glutamate + CTP + 2 H+ | cytosol_0 | 6.3.4.2 | AT4G20320 or emb2742 or AT4G02120 or AT2G34890 or AT1G30820 | -
CTP phosphohydrolase | H2O + CTP => Phosphate + H+ + CDP | cytosol_0 | 3.6.1.15, 3.6.1.5 | APY2 or APY1 | -
ATP:CMP phosphotransferase | ATP + CMP + H+ <=> ADP + CDP | cytosol_0 | 2.7.4.14, 2.7.4.25 | PYR6 | -
CDP phosphohydrolase | H2O + CDP => Phosphate + CMP + 2 H+ | cytosol_0 | 3.6.1.5, 3.6.1.6 | APY2 or APY1 | -
ATP CDP phosphotransferase | ATP + CDP <=> ADP + CTP | cytosol_0 | 2.7.4.6 | NDPK2 or NDPK3 or NDPK1 or AT4G23900 | -
ATP UDP phosphotransferase d0 | ATP + UDP <=> ADP + UTP | stroma_0 | 2.7.4.6 | NDPK2 or NDPK3 or NDPK1 or AT4G23900 | -
ATP UDP phosphotransferase m0 | ATP + UDP <=> ADP + UTP | mitochondria_0 | 2.7.4.6 | NDPK2 or NDPK3 or NDPK1 or AT4G23900 | -
ATP UDP phosphotransferase n0 | ATP + UDP <=> ADP + UTP | nucleus_0 | 2.7.4.6 | NDPK2 or NDPK3 or NDPK1 or AT4G23900 | -
ATP UDP phosphotransferase x0 | ATP + UDP <=> ADP + UTP | peroxisome_0 | 2.7.4.6 | NDPK2 or NDPK3 or NDPK1 or AT4G23900 | -
UTP phosphohydrolase g0 | H2O + UTP => Phosphate + UDP + H+ | Golgi_0 | 3.6.1.15, 3.6.1.39, 3.6.1.5 | APY2 or APY1 | -
Cytidine-5'-monophosphate phosphohydrolase | H2O + CMP <=> Phosphate + Cytidine | cytosol_0 | 3.1.3.5, 3.1.3.91 | AT4G14930 or AT2G38680 | -
CTP phosphohydrolase g0 | H2O + CTP => Phosphate + H+ + CDP | Golgi_0 | 3.6.1.15, 3.6.1.5 | APY2 or APY1 | -
CDP phosphohydrolase g0 | H2O + CDP => Phosphate + CMP + 2 H+ | Golgi_0 | 3.6.1.5, 3.6.1.6 | APY2 or APY1 | -
ATP CDP phosphotransferase d0 | ATP + CDP <=> ADP + CTP | stroma_0 | 2.7.4.6 | NDPK2 or NDPK3 or NDPK1 or AT4G23900 | -
ATP CDP phosphotransferase m0 | ATP + CDP <=> ADP + CTP | mitochondria_0 | 2.7.4.6 | NDPK2 or NDPK3 or NDPK1 or AT4G23900 | -
ATP CDP phosphotransferase n0 | ATP + CDP <=> ADP + CTP | nucleus_0 | 2.7.4.6 | NDPK2 or NDPK3 or NDPK1 or AT4G23900 | -
ATP CDP phosphotransferase x0 | ATP + CDP <=> ADP + CTP | peroxisome_0 | 2.7.4.6 | NDPK2 or NDPK3 or NDPK1 or AT4G23900 | -
hydrogen carbonate L glutamine amido ligase ADP forming carbamate phosphorylating d0 | H2O + 2 ATP + L-Glutamine + H2CO3 => 2 ADP + Phosphate + L-Glutamate + 2 H+ + Carbamoylphosphate | stroma_0 | 6.3.5.5 | CARB or CARA | -
Carbamoyl-phosphate:L-aspartate carbamoyltransferase | L-Aspartate + Carbamoylphosphate <=> Phosphate + H+ + N-Carbamoyl-L-aspartate | stroma_0 | 2.1.3.2 | PYRB | -
(S)-Dihydroorotate amidohydrolase | H2O + S-Dihydroorotate <=> H+ + N-Carbamoyl-L-aspartate | stroma_0 | 3.5.2.3 | PYR4 | -
5,6-Dihydrouracil:NADP+ oxidoreductase | NADP + Hydrouracil <=> NADPH + H+ + Uracil | stroma_0 | 1.3.1.2 | PYD1 | -
UMP diphosphate phospho alpha D ribosyltransferase d0 | Uracil + PRPP => PPi + H+ + UMP | stroma_0 | 2.4.2.9 | UPP | -
dCMP aminohydrolase | H2O + H+ + dCMP => NH3 + dUMP | cytosol_0 | 3.5.4.12 | AT3G48540 | -
5,10-Methylenetetrahydrofolate:dUMP C-methyltransferase | 5-10-Methylenetetrahydrofolate + dUMP => dTMP + Dihydrofolate | cytosol_0 | 2.1.1.45 | THY-2 or AT2G21550 or THY-1 | -
ATP:dTMP phosphotransferase | ATP + H+ + dTMP <=> ADP + dTDP | cytosol_0 | 2.7.4.12, 2.7.4.13, 2.7.4.9 | ZEU1 | -
dTDP phosphohydrolase | H2O + dTDP => Phosphate + 2 H+ + dTMP | cytosol_0 | 3.6.1.5, 3.6.1.6 | APY2 or APY1 | -
ATP dTDP phosphotransferase | ATP + dTDP <=> ADP + TTP | cytosol_0 | 2.7.4.6 | NDPK2 or NDPK3 or NDPK1 or AT4G23900 | -
dTTP nucleotidohydrolase | H2O + TTP => Phosphate + H+ + dTDP | cytosol_0 | 3.6.1.15, 3.6.1.39, 3.6.1.5 | APY2 or APY1 | -
Orotidine 5 phosphate diphosphate phospho alpha D ribosyl transferase | PRPP + Orotate => PPi + H+ + Orotidylic acid | cytosol_0 | 2.4.2.10 | AT3G54470 | -
orotidine 5 phosphate carboxy lyase UMP forming | H+ + Orotidylic acid => CO2 + UMP | cytosol_0 | 4.1.1.23 | AT3G54470 | -
(S)-Dihydroorotate amidohydrolase | H2O + S-Dihydroorotate <=> H+ + N-Carbamoyl-L-aspartate | cytosol_0 | 3.5.2.3 | PYR4 | -
ATP dTDP phosphotransferase d0 | ATP + dTDP <=> ADP + TTP | stroma_0 | 2.7.4.6 | NDPK2 or NDPK3 or NDPK1 or AT4G23900 | -
ATP dTDP phosphotransferase n0 | ATP + dTDP <=> ADP + TTP | nucleus_0 | 2.7.4.6 | NDPK2 or NDPK3 or NDPK1 or AT4G23900 | -
ATP dTDP phosphotransferase x0 | ATP + dTDP <=> ADP + TTP | peroxisome_0 | 2.7.4.6 | NDPK2 or NDPK3 or NDPK1 or AT4G23900 | -
ATP:dTMP phosphotransferase | ATP + H+ + dTMP <=> ADP + dTDP | mitochondria_0 | 2.7.4.12, 2.7.4.13, 2.7.4.9 | ZEU1 | -
ATP dTDP phosphotransferase m0 | ATP + dTDP <=> ADP + TTP | mitochondria_0 | 2.7.4.6 | NDPK2 or NDPK3 or NDPK1 or AT4G23900 | -
dTTP nucleotidohydrolase | H2O + TTP => Phosphate + H+ + dTDP | Golgi_0 | 3.6.1.15, 3.6.1.39, 3.6.1.5 | APY2 or APY1 | -
dTDP phosphohydrolase g0 | H2O + dTDP => Phosphate + 2 H+ + dTMP | Golgi_0 | 3.6.1.5, 3.6.1.6 | APY2 or APY1 | -
5,6-Dihydrouracil amidohydrolase | H2O + Hydrouracil => H+ + 3-Ureidopropanoate | cytosol_0 | 3.5.2.2 | PYD2 | -
N-Carbamoyl-beta-alanine amidohydrolase | H2O + 2 H+ + 3-Ureidopropanoate => CO2 + NH3 + beta-Alanine | cytosol_0 | 3.5.1.6 | BETA-UP | -
5,6-Dihydrouracil amidohydrolase | H2O + Hydrouracil => H+ + 3-Ureidopropanoate | endoplasmic_Reticulum_0 | 3.5.2.2 | PYD2 | -
ATP dCDP phosphotransferase | ATP + dCDP <=> ADP + dCTP | cytosol_0 | 2.7.4.6 | NDPK2 or NDPK3 or NDPK1 or AT4G23900 | -
ATP dCDP phosphotransferase d0 | ATP + dCDP <=> ADP + dCTP | stroma_0 | 2.7.4.6 | NDPK2 or NDPK3 or NDPK1 or AT4G23900 | -
ATP dCDP phosphotransferase m0 | ATP + dCDP <=> ADP + dCTP | mitochondria_0 | 2.7.4.6 | NDPK2 or NDPK3 or NDPK1 or AT4G23900 | -
ATP dCDP phosphotransferase n0 | ATP + dCDP <=> ADP + dCTP | nucleus_0 | 2.7.4.6 | NDPK2 or NDPK3 or NDPK1 or AT4G23900 | -
ATP dCDP phosphotransferase x0 | ATP + dCDP <=> ADP + dCTP | peroxisome_0 | 2.7.4.6 | NDPK2 or NDPK3 or NDPK1 or AT4G23900 | -
ATP dUDP phosphotransferase | ATP + dUDP <=> ADP + dUTP | cytosol_0 | 2.7.4.6 | NDPK2 or NDPK3 or NDPK1 or AT4G23900 | -
dUTP nucleotidohydrolase | H2O + dUTP => PPi + 2 H+ + dUMP | cytosol_0 | 3.6.1.19, 3.6.1.23 | DUT1 | -
ATP dUDP phosphotransferase d0 | ATP + dUDP <=> ADP + dUTP | stroma_0 | 2.7.4.6 | NDPK2 or NDPK3 or NDPK1 or AT4G23900 | -
ATP dUDP phosphotransferase m0 | ATP + dUDP <=> ADP + dUTP | mitochondria_0 | 2.7.4.6 | NDPK2 or NDPK3 or NDPK1 or AT4G23900 | -
ATP dUDP phosphotransferase n0 | ATP + dUDP <=> ADP + dUTP | nucleus_0 | 2.7.4.6 | NDPK2 or NDPK3 or NDPK1 or AT4G23900 | -
ATP dUDP phosphotransferase x0 | ATP + dUDP <=> ADP + dUTP | peroxisome_0 | 2.7.4.6 | NDPK2 or NDPK3 or NDPK1 or AT4G23900 | -

Subsystem: Pyrimidine metabolism